A KEGG organism pathway
Organism: Methanosarcina thermophila CHTI-55 (Prokaryotes > Archaea > Methanobacteriota > Methanosarcina)
The steps and any description are KEGG's general ones. This genome's genes are matched to them by orthology.

Reaction sequence 1:
1) CO2 <=> Formylmethanofuran. Formylmethanofuran + 2 Oxidized ferredoxin + H2O <=> Methanofuran + 2 Reduced ferredoxin + CO2 + 2 H+ (R03015, EC 1.2.7.12). Catalysed by formylmethanofuran dehydrogenase subunit A: MSTHC_1525, MSTHC_2015; formylmethanofuran dehydrogenase subunit B: MSTHC_0349, MSTHC_1522, MSTHC_2016; formylmethanofuran dehydrogenase subunit C: MSTHC_1524, MSTHC_2014; formylmethanofuran dehydrogenase subunit D: MSTHC_0350, MSTHC_1523, MSTHC_2017; 4Fe-4S ferredoxin: MSTHC_0345, MSTHC_1526; 4Fe-4S ferredoxin: MSTHC_0348, MSTHC_1050; formylmethanofuran dehydrogenase subunit E: MSTHC_1123, MSTHC_1527, MSTHC_2513.
2) Formylmethanofuran => 5-Formyl-5,6,7,8-tetrahydromethanopterin. Formylmethanofuran + 5,6,7,8-Tetrahydromethanopterin <=> Methanofuran + 5-Formyl-5,6,7,8-tetrahydromethanopterin (R03390, EC 2.3.1.101). Catalysed by formylmethanofuran--tetrahydromethanopterin N-formyltransferase: MSTHC_1461.
3) 5-Formyl-5,6,7,8-tetrahydromethanopterin <=> 5,10-Methenyltetrahydromethanopterin. 5,10-Methenyltetrahydromethanopterin + H2O <=> 5-Formyl-5,6,7,8-tetrahydromethanopterin + H+ (R03464, EC 3.5.4.27). Catalysed by methenyltetrahydromethanopterin cyclohydrolase: MSTHC_0286.
4) 5,10-Methenyltetrahydromethanopterin => 5,10-Methylenetetrahydromethanopterin. 5,10-Methylenetetrahydromethanopterin + Coenzyme F420 + H+ <=> 5,10-Methenyltetrahydromethanopterin + Reduced coenzyme F420 (R04456, EC 1.5.98.1). Catalysed by methylenetetrahydromethanopterin dehydrogenase: MSTHC_1565.
5) 5,10-Methylenetetrahydromethanopterin => 5-Methyl-5,6,7,8-tetrahydromethanopterin. 5,10-Methylenetetrahydromethanopterin + Reduced coenzyme F420 <=> 5-Methyl-5,6,7,8-tetrahydromethanopterin + Coenzyme F420 (R04464, EC 1.5.98.2). Catalysed by 5,10-methylenetetrahydromethanopterin reductase: MSTHC_0892.
6) 5-Methyl-5,6,7,8-tetrahydromethanopterin + Coenzyme M => 2-(Methylthio)ethanesulfonate. 5-Methyl-5,6,7,8-tetrahydromethanopterin + Coenzyme M + 2 Sodium cation(side 1) <=> 5,6,7,8-Tetrahydromethanopterin + 2-(Methylthio)ethanesulfonate + 2 Sodium cation(side 2) (R04347, EC 7.2.1.4). Catalysed by tetrahydromethanopterin S-methyltransferase subunit A: MSTHC_0710, MSTHC_1265; tetrahydromethanopterin S-methyltransferase subunit B: MSTHC_1266; tetrahydromethanopterin S-methyltransferase subunit C: MSTHC_1267; tetrahydromethanopterin S-methyltransferase subunit D: MSTHC_1268; tetrahydromethanopterin S-methyltransferase subunit E: MSTHC_1269; tetrahydromethanopterin S-methyltransferase subunit F: MSTHC_1264; tetrahydromethanopterin S-methyltransferase subunit G: MSTHC_1263; tetrahydromethanopterin S-methyltransferase subunit H: MSTHC_0711, MSTHC_1262.
7) 2-(Methylthio)ethanesulfonate + Coenzyme B => Methane + Coenzyme M 7-mercaptoheptanoylthreonine-phosphate heterodisulfide. Coenzyme B + 2-(Methylthio)ethanesulfonate <=> Coenzyme M 7-mercaptoheptanoylthreonine-phosphate heterodisulfide + Methane (R04541, EC 2.8.4.1). Catalysed by methyl-coenzyme M reductase alpha subunit: MSTHC_1645; methyl-coenzyme M reductase beta subunit: MSTHC_1649; methyl-coenzyme M reductase gamma subunit: MSTHC_1646.
8) Coenzyme M 7-mercaptoheptanoylthreonine-phosphate heterodisulfide => Coenzyme B + Coenzyme M. Coenzyme B + Coenzyme M + 2 Oxidized ferredoxin <=> Coenzyme M 7-mercaptoheptanoylthreonine-phosphate heterodisulfide + 2 Reduced ferredoxin + 2 H+ (R11931, EC 1.8.7.3). Catalysed by heterodisulfide reductase subunit A2: MSTHC_0346; heterodisulfide reductase subunit B2: MSTHC_1716; heterodisulfide reductase subunit C2: MSTHC_1717; heterodisulfide reductase subunit A1: MSTHC_0766; heterodisulfide reductase subunit B1: MSTHC_0764; heterodisulfide reductase subunit C1: MSTHC_0765. Alternatively: Coenzyme M 7-mercaptoheptanoylthreonine-phosphate heterodisulfide + Dihydromethanophenazine <=> Coenzyme B + Coenzyme M + Methanophenazine (R04540, EC 1.8.98.1). Catalysed by heterodisulfide reductase subunit D: MSTHC_1036; heterodisulfide reductase subunit E: MSTHC_1037. Alternatively: Coenzyme B + Coenzyme M + 2 Coenzyme F420 + 2 Reduced ferredoxin + 2 H+ <=> Coenzyme M 7-mercaptoheptanoylthreonine-phosphate heterodisulfide + 2 Reduced coenzyme F420 + 2 Oxidized ferredoxin (R11928, EC 1.8.98.4). Catalysed by heterodisulfide reductase subunit A2: MSTHC_0346; heterodisulfide reductase subunit B2: MSTHC_1716; heterodisulfide reductase subunit C2: MSTHC_1717. Alternatively: Coenzyme B + Coenzyme M + 2 Reduced ferredoxin + 2 H+ <=> Coenzyme M 7-mercaptoheptanoylthreonine-phosphate heterodisulfide + 2 Oxidized ferredoxin + 2 Hydrogen (R11943, EC 1.8.98.5). Catalysed by heterodisulfide reductase subunit A2: MSTHC_0346; heterodisulfide reductase subunit B2: MSTHC_1716; heterodisulfide reductase subunit C2: MSTHC_1717. Alternatively: Coenzyme B + Coenzyme M + 2 Reduced ferredoxin + 2 CO2 + 2 H+ <=> Coenzyme M 7-mercaptoheptanoylthreonine-phosphate heterodisulfide + 2 Oxidized ferredoxin + 2 Formate (R11944, EC 1.8.98.6). Catalysed by heterodisulfide reductase subunit A2: MSTHC_0346; heterodisulfide reductase subunit B2: MSTHC_1716; heterodisulfide reductase subunit C2: MSTHC_1717.

Reaction sequence 2:
1) Acetate <=> Acetyl phosphate. ATP + Acetate <=> ADP + Acetyl phosphate (R00315, EC 2.7.2.1). Catalysed by acetate kinase: MSTHC_2267.
2) Acetyl phosphate <=> Acetyl-CoA. Acetyl-CoA + Orthophosphate <=> CoA + Acetyl phosphate (R00230, EC 2.3.1.8). Catalysed by phosphate acetyltransferase: MSTHC_2268.
- Alternative to steps 1-2: Acetate => Acetyl-CoA. ATP + Acetate + CoA <=> AMP + Diphosphate + Acetyl-CoA (R00235, EC 6.2.1.1). Catalysed by acetyl-CoA synthetase: MSTHC_2444.
3) Acetyl-CoA => 5-Methyl-5,6,7,8-tetrahydromethanopterin. Acetyl-CoA + 5,6,7,8-Tetrahydromethanopterin <=> CoA + 5-Methyl-5,6,7,8-tetrahydromethanopterin + CO (R09096). Catalysed by acetyl-CoA decarbonylase/synthase, CODH/ACS complex subunit beta: MSTHC_0942; acetyl-CoA decarbonylase/synthase, CODH/ACS complex subunit delta: MSTHC_0944; acetyl-CoA decarbonylase/synthase, CODH/ACS complex subunit gamma: MSTHC_0945.
4) 5-Methyl-5,6,7,8-tetrahydromethanopterin + Coenzyme M => 2-(Methylthio)ethanesulfonate. Reaction R04347 (MSTHC_0710, MSTHC_1265, MSTHC_1266, MSTHC_1267, MSTHC_1268, MSTHC_1269, MSTHC_1264, MSTHC_1263, MSTHC_0711, MSTHC_1262), as in step 6 of reaction sequence 1.
5) 2-(Methylthio)ethanesulfonate + Coenzyme B => Methane + Coenzyme M 7-mercaptoheptanoylthreonine-phosphate heterodisulfide. Reaction R04541 (MSTHC_1645, MSTHC_1649, MSTHC_1646), as in step 7 of reaction sequence 1.
6) Coenzyme M 7-mercaptoheptanoylthreonine-phosphate heterodisulfide => Coenzyme B + Coenzyme M. Reaction R11931 (MSTHC_0346, MSTHC_1716, MSTHC_1717, MSTHC_0766, MSTHC_0764, MSTHC_0765), as in step 8 of reaction sequence 1. Alternatively: Reaction R04540 (MSTHC_1036, MSTHC_1037), as in step 8 of reaction sequence 1. Alternatively: Reaction R11928 (MSTHC_0346, MSTHC_1716, MSTHC_1717), as in step 8 of reaction sequence 1. Alternatively: Reaction R11943 (MSTHC_0346, MSTHC_1716, MSTHC_1717), as in step 8 of reaction sequence 1. Alternatively: Reaction R11944 (MSTHC_0346, MSTHC_1716, MSTHC_1717), as in step 8 of reaction sequence 1.

Reaction sequence 3:
1) alpha-D-Glucose => alpha-D-Glucose 6-phosphate. alpha-D-Glucose + ADP <=> alpha-D-Glucose 6-phosphate + AMP (R09085, EC 2.7.1.147). Catalysed by ADP-dependent phosphofructokinase/glucokinase: MSTHC_2246, MSTHC_2247.
2) alpha-D-Glucose 6-phosphate <=> D-Fructose 6-phosphate (R13199, EC 5.3.1.9). Catalysed by glucose-6-phosphate isomerase, archaeal: MSTHC_2005, MSTHC_2134.
3) D-Fructose 6-phosphate => D-Fructose 1,6-bisphosphate. ADP + D-Fructose 6-phosphate <=> AMP + D-Fructose 1,6-bisphosphate (R05805, EC 2.7.1.146). Catalysed by ADP-dependent phosphofructokinase/glucokinase: MSTHC_2246, MSTHC_2247.
4) D-Fructose 1,6-bisphosphate <=> Glycerone phosphate + D-Glyceraldehyde 3-phosphate (R01068, EC 4.1.2.13). Catalysed by fructose-bisphosphate aldolase / 6-deoxy-5-ketofructose 1-phosphate synthase: MSTHC_0965; fructose-bisphosphate aldolase / 2-amino-3,7-dideoxy-D-threo-hept-6-ulosonate synthase: MSTHC_1138, MSTHC_1506.
5) Glycerone phosphate <=> D-Glyceraldehyde 3-phosphate. D-Glyceraldehyde 3-phosphate <=> Glycerone phosphate (R01015, EC 5.3.1.1). Catalysed by triosephosphate isomerase (TIM): MSTHC_1500.
6) D-Glyceraldehyde 3-phosphate <=> 3-Phospho-D-glyceroyl phosphate. D-Glyceraldehyde 3-phosphate + Orthophosphate + NAD+ <=> 3-Phospho-D-glyceroyl phosphate + NADH + H+ (R01061, EC 1.2.1.59). Catalysed by glyceraldehyde-3-phosphate dehydrogenase (NAD(P)+) (phosphorylating): MSTHC_0292. Alternatively: D-Glyceraldehyde 3-phosphate + Orthophosphate + NADP+ <=> 3-Phospho-D-glyceroyl phosphate + NADPH + H+ (R01063, EC 1.2.1.59). Catalysed by glyceraldehyde-3-phosphate dehydrogenase (NAD(P)+) (phosphorylating): MSTHC_0292.
7) 3-Phospho-D-glyceroyl phosphate <=> 3-Phospho-D-glycerate. ATP + 3-Phospho-D-glycerate <=> ADP + 3-Phospho-D-glyceroyl phosphate (R01512, EC 2.7.2.3). Catalysed by phosphoglycerate kinase: MSTHC_2261.
8) 3-Phospho-D-glycerate <=> 2-Phospho-D-glycerate. 2-Phospho-D-glycerate <=> 3-Phospho-D-glycerate (R01518, EC 5.4.2.11, 5.4.2.12). Catalysed by 2,3-bisphosphoglycerate-dependent phosphoglycerate mutase: MSTHC_0054; 2,3-bisphosphoglycerate-independent phosphoglycerate mutase: MSTHC_1775; 2,3-bisphosphoglycerate-independent phosphoglycerate mutase: MSTHC_1370.
9) 2-Phospho-D-glycerate <=> Phosphoenolpyruvate. 2-Phospho-D-glycerate <=> Phosphoenolpyruvate + H2O (R00658, EC 4.2.1.11). Catalysed by enolase 1/2/3: MSTHC_0198.
10) Phosphoenolpyruvate => Pyruvate. ATP + Pyruvate <=> ADP + Phosphoenolpyruvate (R00200, EC 2.7.1.40). Catalysed by pyruvate kinase: MSTHC_0966.

Reaction sequence 4:
1) Methylamine => 2-(Methylthio)ethanesulfonate. Methylamine + Coenzyme M <=> Ammonia + 2-(Methylthio)ethanesulfonate (R09998, EC 2.1.1.247, 2.1.1.248). Catalysed by [methyl-Co(III) methylamine-specific corrinoid protein]:coenzyme M methyltransferase: MSTHC_1355; methylamine---corrinoid protein Co-methyltransferase: MSTHC_1357; monomethylamine corrinoid protein: MSTHC_1356.
2) New starting compound: Dimethylamine => 2-(Methylthio)ethanesulfonate. Dimethylamine + Coenzyme M <=> 2-(Methylthio)ethanesulfonate + Methylamine (R09999, EC 2.1.1.247, 2.1.1.249). Catalysed by [methyl-Co(III) methylamine-specific corrinoid protein]:coenzyme M methyltransferase: MSTHC_1355; dimethylamine---corrinoid protein Co-methyltransferase: MSTHC_0232, MSTHC_1217, MSTHC_1931; dimethylamine corrinoid protein: MSTHC_0231, MSTHC_1222, MSTHC_1932.
3) New starting compound: Trimethylamine => 2-(Methylthio)ethanesulfonate. Trimethylamine + Coenzyme M <=> 2-(Methylthio)ethanesulfonate + Dimethylamine (R09124, EC 2.1.1.247, 2.1.1.250). Catalysed by [methyl-Co(III) methylamine-specific corrinoid protein]:coenzyme M methyltransferase: MSTHC_1355; trimethylamine---corrinoid protein Co-methyltransferase: MSTHC_1221, MSTHC_1930; trimethylamine corrinoid protein: MSTHC_1220, MSTHC_1929.
4) 2-(Methylthio)ethanesulfonate + Coenzyme B => Methane + Coenzyme M 7-mercaptoheptanoylthreonine-phosphate heterodisulfide. Reaction R04541 (MSTHC_1645, MSTHC_1649, MSTHC_1646), as in step 7 of reaction sequence 1.
5) Coenzyme M 7-mercaptoheptanoylthreonine-phosphate heterodisulfide => Coenzyme B. Reaction R11931 (MSTHC_0346, MSTHC_1716, MSTHC_1717, MSTHC_0766, MSTHC_0764, MSTHC_0765), as in step 8 of reaction sequence 1. Alternatively: Reaction R04540 (MSTHC_1036, MSTHC_1037), as in step 8 of reaction sequence 1. Alternatively: Reaction R11928 (MSTHC_0346, MSTHC_1716, MSTHC_1717), as in step 8 of reaction sequence 1. Alternatively: Reaction R11943 (MSTHC_0346, MSTHC_1716, MSTHC_1717), as in step 8 of reaction sequence 1. Alternatively: Reaction R11944 (MSTHC_0346, MSTHC_1716, MSTHC_1717), as in step 8 of reaction sequence 1.

Reaction sequence 5:
1) Oxaloacetate + Acetyl-CoA <=> Citrate. Citrate + CoA <=> Acetyl-CoA + H2O + Oxaloacetate (R00351, EC 2.3.3.1, 2.3.3.3). Catalysed by citrate synthase: MSTHC_1248; citrate (Re)-synthase: MSTHC_1702.
2) Citrate => Isocitrate. Citrate <=> cis-Aconitate + H2O (R01325, EC 4.2.1.3). Catalysed by aconitate hydratase A / 2-methylisocitrate dehydratase: MSTHC_1249. Then: Isocitrate <=> cis-Aconitate + H2O (R01900, EC 4.2.1.3). Catalysed by aconitate hydratase A / 2-methylisocitrate dehydratase: MSTHC_1249. Alternatively: Citrate <=> Isocitrate (R01324, EC 4.2.1.3). Catalysed by aconitate hydratase A / 2-methylisocitrate dehydratase: MSTHC_1249.
3) Isocitrate <=> 2-Oxoglutarate. Isocitrate + NAD+ <=> 2-Oxoglutarate + CO2 + NADH + H+ (R00709, EC 1.1.1.41). Catalysed by isocitrate dehydrogenase (NAD+): MSTHC_1701.

Reaction sequence 6:
1) CO2 <=> CO. CO + H2O + 2 Oxidized ferredoxin <=> CO2 + 2 Reduced ferredoxin + 2 H+ (R07157, EC 1.2.7.4). Catalysed by anaerobic carbon-monoxide dehydrogenase, CODH/ACS complex subunit alpha: MSTHC_0940; anaerobic carbon-monoxide dehydrogenase, CODH/ACS complex subunit epsilon: MSTHC_0941; anaerobic carbon-monoxide dehydrogenase iron sulfur subunit: MSTHC_0601; anaerobic carbon-monoxide dehydrogenase catalytic subunit: MSTHC_0600.
2) CO => Acetyl-CoA. Reaction R09096 (MSTHC_0942, MSTHC_0944, MSTHC_0945), as in step 3 of reaction sequence 2. Alternatively: Acetyl-CoA + Tetrahydrosarcinapterin <=> CoA + 5-Methyl-H4SPT + CO (R10219). Catalysed by acetyl-CoA decarbonylase/synthase, CODH/ACS complex subunit beta: MSTHC_0942; acetyl-CoA decarbonylase/synthase, CODH/ACS complex subunit delta: MSTHC_0944; acetyl-CoA decarbonylase/synthase, CODH/ACS complex subunit gamma: MSTHC_0945.

Reaction sequence 7:
1) D-Fructose 6-phosphate <=> D-arabino-Hex-3-ulose 6-phosphate. D-arabino-Hex-3-ulose 6-phosphate <=> D-Fructose 6-phosphate (R05339, EC 5.3.1.27). Catalysed by 6-phospho-3-hexuloisomerase: MSTHC_2433; 3-hexulose-6-phosphate synthase / 6-phospho-3-hexuloisomerase: MSTHC_1625.
2) D-arabino-Hex-3-ulose 6-phosphate <=> D-Ribulose 5-phosphate. D-Ribulose 5-phosphate + Formaldehyde <=> D-arabino-Hex-3-ulose 6-phosphate (R05338, EC 4.1.2.43). Catalysed by bifunctional enzyme Fae/Hps: MSTHC_1499; 3-hexulose-6-phosphate synthase / 6-phospho-3-hexuloisomerase: MSTHC_1625.
3) D-Ribulose 5-phosphate <=> D-Ribose 5-phosphate. D-Ribose 5-phosphate <=> D-Ribulose 5-phosphate (R01056, EC 5.3.1.6). Catalysed by ribose 5-phosphate isomerase A: MSTHC_2503.

Reaction sequence 8:
1) L-Serine => O-Acetyl-L-serine. L-Serine + Acetyl-CoA <=> O-Acetyl-L-serine + CoA (R00586, EC 2.3.1.30). Catalysed by serine O-acetyltransferase: MSTHC_0385, MSTHC_1795, MSTHC_1858.
2) O-Acetyl-L-serine + Hydrogen sulfide => L-Cysteine. O-Acetyl-L-serine + Hydrogen sulfide <=> L-Cysteine + Acetate (R00897, EC 2.5.1.47). Catalysed by cysteine synthase: MSTHC_0384.

Reaction sequence 9:
1) Phosphoenolpyruvate + CO2 => Oxaloacetate. Orthophosphate + Oxaloacetate <=> H2O + Phosphoenolpyruvate + CO2 (R00345, EC 4.1.1.31). Catalysed by phosphoenolpyruvate carboxylase: MSTHC_0081.
2) Oxaloacetate <=> (S)-Malate. (S)-Malate + NAD+ <=> Oxaloacetate + NADH + H+ (R00342, EC 1.1.1.37). Catalysed by malate dehydrogenase: MSTHC_2003.

Reaction sequence 10 (genes listed for only part of it):
1) Acetyl-CoA <=> Pyruvate. 2 Reduced ferredoxin + Acetyl-CoA + CO2 + 2 H+ <=> 2 Oxidized ferredoxin + Pyruvate + CoA (R01196, EC 1.2.7.1, 1.2.7.11). Catalysed by pyruvate ferredoxin oxidoreductase alpha subunit: MSTHC_1443; pyruvate ferredoxin oxidoreductase beta subunit: MSTHC_1444, MSTHC_2509; pyruvate ferredoxin oxidoreductase delta subunit: MSTHC_1442; pyruvate ferredoxin oxidoreductase gamma subunit: MSTHC_1441; 2-oxoglutarate/2-oxoacid ferredoxin oxidoreductase subunit alpha: MSTHC_0759; 2-oxoglutarate/2-oxoacid ferredoxin oxidoreductase subunit beta: MSTHC_0760.
2) Pyruvate => Phosphoenolpyruvate. ATP + Pyruvate + H2O <=> AMP + Phosphoenolpyruvate + Orthophosphate (R00199, EC 2.7.9.2). Catalysed by pyruvate, water dikinase: MSTHC_0543. Alternatively: ATP + Pyruvate + Orthophosphate <=> AMP + Phosphoenolpyruvate + Diphosphate (R00206, EC 2.7.9.1). Catalysed by pyruvate, orthophosphate dikinase: MSTHC_1162.
3) Phosphoenolpyruvate => Oxaloacetate. Reaction R00345 (MSTHC_0081), as in step 1 of reaction sequence 9.
- Alternative to steps 2-3: Pyruvate => Oxaloacetate. ATP + Pyruvate + HCO3- <=> ADP + Orthophosphate + Oxaloacetate (R00344, EC 6.4.1.1). Catalysed by pyruvate carboxylase subunit A: MSTHC_1046; pyruvate carboxylase subunit B: MSTHC_1047.
4) Oxaloacetate <=> (S)-Malate. Reaction R00342 (MSTHC_2003), as in step 2 of reaction sequence 9.
5) (S)-Malate <=> Fumarate. (S)-Malate <=> Fumarate + H2O (R01082, EC 4.2.1.2). Catalysed by fumarate hydratase subunit alpha: MSTHC_0169; fumarate hydratase subunit beta: MSTHC_0168; fumarate hydratase, class II: MSTHC_2407.
6) Fumarate <=> Succinate. Quinone + Succinate <=> Hydroquinone + Fumarate (R02164, EC 1.3.5.1). Catalysed by succinate dehydrogenase flavoprotein subunit: MSTHC_2409; succinate dehydrogenase iron-sulfur subunit: MSTHC_2408.
7) Succinate <=> Succinyl-CoA. Reaction R00405. No gene is listed for this step.
8) Succinyl-CoA <=> 2-Oxoglutarate. 2 Reduced ferredoxin + Succinyl-CoA + CO2 + 2 H+ <=> 2 Oxidized ferredoxin + 2-Oxoglutarate + CoA (R01197, EC 1.2.7.11, 1.2.7.3). Catalysed by 2-oxoglutarate/2-oxoacid ferredoxin oxidoreductase subunit alpha: MSTHC_0759; 2-oxoglutarate/2-oxoacid ferredoxin oxidoreductase subunit beta: MSTHC_0760.
9) 2-Oxoglutarate <=> Isocitrate. Reaction R00267. No gene is listed for this step.
10) Isocitrate => cis-Aconitate. Reaction R01900 (MSTHC_1249), as in step 2 of reaction sequence 5.
11) cis-Aconitate => Citrate. Reaction R01325 (MSTHC_1249), as in step 2 of reaction sequence 5.
12) Citrate => (3S)-Citryl-CoA. Reaction R01322. No gene is listed for this step.
13) (3S)-Citryl-CoA => Oxaloacetate + Acetyl-CoA. Reaction R00354. No gene is listed for this step.

Reaction sequence 11 (genes listed for only part of it):
1) CO2 + D-Ribulose 1,5-bisphosphate => 3-Phospho-D-glycerate. D-Ribulose 1,5-bisphosphate + CO2 + H2O <=> 2 3-Phospho-D-glycerate (R00024, EC 4.1.1.39). Catalysed by ribulose-bisphosphate carboxylase large chain: MSTHC_1654.
2) 3-Phospho-D-glycerate <=> 3-Phospho-D-glyceroyl phosphate. Reaction R01512 (MSTHC_2261), as in step 7 of reaction sequence 3.
3) 3-Phospho-D-glyceroyl phosphate <=> D-Glyceraldehyde 3-phosphate. Reaction R01061 (MSTHC_0292), as in step 6 of reaction sequence 3. Alternatively: Reaction R01063 (MSTHC_0292), as in step 6 of reaction sequence 3.
4) D-Glyceraldehyde 3-phosphate <=> Glycerone phosphate. Reaction R01015 (MSTHC_1500), as in step 5 of reaction sequence 3.
5) D-Glyceraldehyde 3-phosphate + Glycerone phosphate <=> D-Fructose 1,6-bisphosphate. Reaction R01068 (MSTHC_0965, MSTHC_1138, MSTHC_1506), as in step 4 of reaction sequence 3.
6) D-Fructose 1,6-bisphosphate => D-Fructose 6-phosphate. D-Fructose 1,6-bisphosphate + H2O <=> D-Fructose 6-phosphate + Orthophosphate (R00762, EC 3.1.3.11). Catalysed by fructose-1,6-bisphosphatase II: MSTHC_2194.
7) D-Fructose 6-phosphate + D-Glyceraldehyde 3-phosphate <=> D-Erythrose 4-phosphate + D-Xylulose 5-phosphate. Reaction R01067. No gene is listed for this step.
8) D-Erythrose 4-phosphate + Glycerone phosphate => Sedoheptulose 1,7-bisphosphate. Reaction R01829. No gene is listed for this step.
9) From the product of step 7: D-Erythrose 4-phosphate + D-Fructose 6-phosphate <=> Sedoheptulose 7-phosphate + D-Glyceraldehyde 3-phosphate. Reaction R08575. No gene is listed for this step.
10) From the product of step 8: Sedoheptulose 1,7-bisphosphate => Sedoheptulose 7-phosphate. Reaction R01845. No gene is listed for this step.
11) Sedoheptulose 7-phosphate + D-Glyceraldehyde 3-phosphate <=> D-Ribose 5-phosphate + D-Xylulose 5-phosphate. Reaction R01641. No gene is listed for this step.
12) D-Ribose 5-phosphate <=> D-Ribulose 5-phosphate. Reaction R01056 (MSTHC_2503), as in step 3 of reaction sequence 7.
13) From the product of step 11: D-Xylulose 5-phosphate <=> D-Ribulose 5-phosphate. Reaction R01529. No gene is listed for this step.
14) D-Ribulose 5-phosphate => D-Ribulose 1,5-bisphosphate. Reaction R01523. No gene is listed for this step.

Reaction sequence 12 (genes listed for only part of it):
1) 3-Phospho-D-glycerate => 3-Phosphonooxypyruvate. 3-Phospho-D-glycerate + NAD+ <=> 3-Phosphonooxypyruvate + NADH + H+ (R01513, EC 1.1.1.95). Catalysed by D-3-phosphoglycerate dehydrogenase / 2-oxoglutarate reductase: MSTHC_1177.
2) 3-Phosphonooxypyruvate => O-Phospho-L-serine. Reaction R04173. No gene is listed for this step.
3) O-Phospho-L-serine => L-Serine. O-Phospho-L-serine + H2O <=> L-Serine + Orthophosphate (R00582, EC 3.1.3.3). Catalysed by phosphoserine phosphatase: MSTHC_1564.

Further reactions:
- Acetoacetyl-CoA <=> Acetyl-CoA. 2 Acetyl-CoA <=> CoA + Acetoacetyl-CoA (R00238, EC 2.3.1.9). Catalysed by acetyl-CoA C-acetyltransferase: MSTHC_1799.
- D-Ribulose 1,5-bisphosphate => 2-Phosphoglycolate + 3-Phospho-D-glycerate. D-Ribulose 1,5-bisphosphate + Oxygen <=> 3-Phospho-D-glycerate + 2-Phosphoglycolate (R03140, EC 4.1.1.39). Catalysed by ribulose-bisphosphate carboxylase large chain: MSTHC_1654.
- Hydrogen peroxide => Oxygen. 2 Hydrogen peroxide <=> Oxygen + 2 H2O (R00009, EC 1.11.1.6). Catalysed by catalase: MSTHC_0442, MSTHC_1989, MSTHC_2457.
- Glycine => L-Serine. 5,10-Methylenetetrahydrofolate + Glycine + H2O <=> Tetrahydrofolate + L-Serine (R00945, EC 2.1.2.1). Catalysed by glycine hydroxymethyltransferase: MSTHC_2221.
- (S)-Malate <=> Pyruvate. (S)-Malate + NAD+ <=> Pyruvate + CO2 + NADH + H+ (R00214, EC 1.1.1.38). Catalysed by malate dehydrogenase (oxaloacetate-decarboxylating): MSTHC_0436.
- 10-Formyltetrahydrofolate => 5,10-Methenyltetrahydrofolate. 5,10-Methenyltetrahydrofolate + H2O <=> 10-Formyltetrahydrofolate + H+ (R01655, EC 3.5.4.9). Catalysed by methylenetetrahydrofolate dehydrogenase (NADP+) / methenyltetrahydrofolate cyclohydrolase: MSTHC_2220.
- 5,10-Methenyltetrahydrofolate => 5,10-Methylenetetrahydrofolate. 5,10-Methylenetetrahydrofolate + NADP+ <=> 5,10-Methenyltetrahydrofolate + NADPH (R01220, EC 1.5.1.5). Catalysed by methylenetetrahydrofolate dehydrogenase (NADP+) / methenyltetrahydrofolate cyclohydrolase: MSTHC_2220.
- 5,10-Methylenetetrahydrofolate => 5-Methyltetrahydrofolate. 5-Methyltetrahydrofolate + NAD+ <=> 5,10-Methylenetetrahydrofolate + NADH + H+ (R07168, EC 1.5.1.54). Catalysed by methylenetetrahydrofolate reductase (NADH): MSTHC_2217.
- 5-Methyltetrahydrofolate + CO => Acetyl-CoA + Tetrahydrofolate. Tetrahydrofolate + Acetyl-CoA <=> 5-Methyltetrahydrofolate + CoA + CO (R10243, EC 2.1.1.258, 2.3.1.169). Catalysed by acetyl-CoA decarbonylase/synthase, CODH/ACS complex subunit delta: MSTHC_0944; acetyl-CoA decarbonylase/synthase, CODH/ACS complex subunit gamma: MSTHC_0945.
- Fumarate <=> Succinate. Fumarate + Coenzyme M + Coenzyme B <=> Succinate + Coenzyme M 7-mercaptoheptanoylthreonine-phosphate heterodisulfide (R10660, EC 1.3.4.1). Catalysed by fumarate reductase (CoM/CoB) subunit B: MSTHC_1487.
- Methanol => 2-(Methylthio)ethanesulfonate. Methanol + Coenzyme M <=> 2-(Methylthio)ethanesulfonate + H2O (R09098, EC 2.1.1.246, 2.1.1.90). Catalysed by methanol---5-hydroxybenzimidazolylcobamide Co-methyltransferase: MSTHC_0647, MSTHC_1146, MSTHC_1539; [methyl-Co(III) methanol/glycine betaine-specific corrinoid protein]:coenzyme M methyltransferase: MSTHC_0648, MSTHC_1535, MSTHC_2085; methanol corrinoid protein: MSTHC_0646, MSTHC_1147, MSTHC_1538.
- D-Ribose 5-phosphate <=> 5-Phospho-alpha-D-ribose 1-diphosphate. ATP + D-Ribose 5-phosphate <=> AMP + 5-Phospho-alpha-D-ribose 1-diphosphate (R01049, EC 2.7.6.1). Catalysed by ribose-phosphate pyrophosphokinase: MSTHC_0818.
- 2-Oxoglutarate <=> L-Glutamate. L-Glutamate + NADP+ + H2O <=> 2-Oxoglutarate + Ammonia + NADPH + H+ (R00248, EC 1.4.1.3). Catalysed by glutamate dehydrogenase (NAD(P)+): MSTHC_0363, MSTHC_2283.
- (Z)-But-2-ene-1,2,3-tricarboxylate <=> (2S,3R)-3-Hydroxybutane-1,2,3-tricarboxylate. (2S,3R)-3-Hydroxybutane-1,2,3-tricarboxylate <=> (Z)-But-2-ene-1,2,3-tricarboxylate + H2O (R04425, EC 4.2.1.99). Catalysed by aconitate hydratase A / 2-methylisocitrate dehydratase: MSTHC_1249.
- D-Glyceraldehyde => D-Glycerate. D-Glyceraldehyde + H2O + Oxidized ferredoxin <=> D-Glycerate + H+ + Reduced ferredoxin (R08571, EC 1.2.7.5). Catalysed by aldehyde:ferredoxin oxidoreductase: MSTHC_0373, MSTHC_1756.
- alpha-D-Glucose 6-phosphate <=> beta-D-Fructose 6-phosphate (R02740, EC 5.3.1.9). Catalysed by glucose-6-phosphate isomerase, archaeal: MSTHC_2005, MSTHC_2134.
- Formylmethanofuran => Formate. Formylmethanofuran + H2O <=> Formate + Methanofuran (R08060, EC 1.2.7.12). Catalysed by formylmethanofuran dehydrogenase subunit A: MSTHC_1525, MSTHC_2015; formylmethanofuran dehydrogenase subunit B: MSTHC_0349, MSTHC_1522, MSTHC_2016; formylmethanofuran dehydrogenase subunit C: MSTHC_1524, MSTHC_2014; formylmethanofuran dehydrogenase subunit D: MSTHC_0350, MSTHC_1523, MSTHC_2017; 4Fe-4S ferredoxin: MSTHC_0345, MSTHC_1526; 4Fe-4S ferredoxin: MSTHC_0348, MSTHC_1050; formylmethanofuran dehydrogenase subunit E: MSTHC_1123, MSTHC_1527, MSTHC_2513.
- Links Coenzyme M + 5-Methyl-H4SPT and 2-(Methylthio)ethanesulfonate + Tetrahydrosarcinapterin. 5-Methyl-H4SPT + Coenzyme M + 2 Sodium cation(side 1) <=> Tetrahydrosarcinapterin + 2-(Methylthio)ethanesulfonate + 2 Sodium cation(side 2) (R12291, EC 7.2.1.4). Catalysed by tetrahydromethanopterin S-methyltransferase subunit A: MSTHC_0710, MSTHC_1265; tetrahydromethanopterin S-methyltransferase subunit B: MSTHC_1266; tetrahydromethanopterin S-methyltransferase subunit C: MSTHC_1267; tetrahydromethanopterin S-methyltransferase subunit D: MSTHC_1268; tetrahydromethanopterin S-methyltransferase subunit E: MSTHC_1269; tetrahydromethanopterin S-methyltransferase subunit F: MSTHC_1264; tetrahydromethanopterin S-methyltransferase subunit G: MSTHC_1263; tetrahydromethanopterin S-methyltransferase subunit H: MSTHC_0711, MSTHC_1262.
- Formaldehyde => 5,10-Methylenetetrahydromethanopterin. 5,6,7,8-Tetrahydromethanopterin + Formaldehyde <=> 5,10-Methylenetetrahydromethanopterin + H2O (R08058, EC 4.2.1.147). Catalysed by 5,6,7,8-tetrahydromethanopterin hydro-lyase: MSTHC_0717; bifunctional enzyme Fae/Hps: MSTHC_1499.

Name of this pathway: Carbon metabolism - Methanosarcina thermophila CHTI-55
KEGG pathway mthe01200
Class: Pathway map

Carbon metabolism is the most basic aspect of life. This map presents an overall view of central carbon metabolism, where the number of carbons is shown for each compound denoted by a circle, excluding a cofactor (CoA, CoM, THF, or THMPT) that is replaced by an asterisk. The map contains carbon utilization pathways of glycolysis (map00010), pentose phosphate pathway (map00030), and citrate cycle (map00020), and six known carbon fixation pathways (map00710 and map00720) as well as some pathways of methane metabolism (map00680). The six carbon fixation pathways are: (1) reductive pentose phosphate cycle (Calvin cycle) in plants and cyanobacteria that perform oxygenic photosynthesis, (2) reductive citrate cycle in photosynthetic green sulfur bacteria and some chemolithoautotrophs, (3) 3-hydroxypropionate bi-cycle in photosynthetic green nonsulfur bacteria, two variants of 4-hydroxybutyrate pathways in Crenarchaeota called (4) hydroxypropionate-hydroxybutyrate cycle and (5) dicarboxylate-hydroxybutyrate cycle, and (6) reductive acetyl-CoA pathway in methanogenic bacteria.

Modules complete in this genome:
- Cysteine biosynthesis, serine => cysteine (M00021)
- Methanogenesis, methanol => methane (M00356)
- Methanogenesis, acetate => methane (M00357)
- Citrate cycle, first carbon oxidation, oxaloacetate => 2-oxoglutarate (M00010)
- Glycolysis, core module involving three-carbon compounds (M00002)
- PRPP biosynthesis, ribose-5P => PRPP (M00005)
- Glycolysis (Embden-Meyerhof pathway), glucose => pyruvate (M00001)
- Acetyl-CoA pathway, CO2 => acetyl-CoA (M00422)
- Methanogenesis, methylamine/dimethylamine/trimethylamine => methane (M00563)
- Methanogenesis, CO2 => methane (M00567)
- Phosphate acetyltransferase-acetate kinase pathway, acetyl-CoA => acetate (M00579)
- Pentose phosphate pathway, archaea, fructose-6P => ribose-5P (M00580)
- CAM (Crassulacean acid metabolism), dark (M00168)
- Pyruvate oxidation, pyruvate => acetyl-CoA (M00307)
